Taurine and hypotaurine metabolism in Salmonella typhimurium (strain D23580)
Subsystem of Path2Models BMID000000140886, a genome-scale metabolic model of Salmonella typhimurium (strain D23580). It holds 5 reactions and 15 genes.
The model assigns no subsystems; reactions are grouped by the KEGG pathway of their KEGG reaction, so a group may be only a fragment of its pathway. Arrows are two-way because the pipeline did not curate directions.

reaction | equation | compartment | EC | gene rule | PMID
L-glutamate:NAD+ oxidoreductase (deaminating) | H2O + NAD(+) + L-glutamate <=> H(+) + NADH(2-) + NH4(+) + 2-oxoglutarate | intracellular | 1.4.1.2, 1.4.1.3, 1.4.1.4 | STMMW_17871 or STMMW_13061 or STMMW_33291 or STMMW_33301 or MetaCyc_GH9O_2041_MONOMER | -
L-Alanine:NAD+ oxidoreductase (deaminating) | H2O + L-alanine zwitterion + NAD(+) <=> H(+) + NADH(2-) + NH4(+) + pyruvate | intracellular | 1.4.1.1 | STMMW_23531 | -
acetyl-CoA:phosphate acetyltransferase | CoA + acetyl phosphate(2-) <=> acetyl-CoA(4-) + phosphate | intracellular | 2.3.1.8 | STMMW_23601 or STMMW_24851 or MetaCyc_GH9O_484_MONOMER or MetaCyc_GH9O_634_MONOMER | -
(5-L-glutamyl)-peptide:taurine 5-glutamyltransferase | taurine + (5-L-Glutamyl)-peptide <=> a peptide + 5-Glutamyl-taurine | intracellular | 2.3.2.2 | STMMW_35401 | -
ATP:acetate phosphotransferase | acetyl phosphate(2-) + ADP <=> acetate + ATP | intracellular | 2.7.2.1, 2.7.2.15 | STMMW_20871 or STMMW_23591 or MetaCyc_GH9O_635_MONOMER or MetaCyc_GH9O_4035_MONOMER | -

Genes: STMMW_17871, STMMW_13061, STMMW_33291, STMMW_33301, MetaCyc_GH9O_2041_MONOMER, STMMW_23601, STMMW_24851, MetaCyc_GH9O_484_MONOMER, MetaCyc_GH9O_634_MONOMER, STMMW_35401, STMMW_20871, STMMW_23591, MetaCyc_GH9O_635_MONOMER, MetaCyc_GH9O_4035_MONOMER, STMMW_23531